Maribacter_algarum (AuReMe/HoloInteract): L-proline biosynthesis III
Organism: Maribacter algarum (ex Zhang et al. 2020)
3 reactions and 2 genes.

reaction | equation | compartment | EC | gene rule | PMID
ORNITHINE-GLU-AMINOTRANSFERASE-RXN: Ornithine--oxo-glutarate aminotransferase | L-ornithine + 2-oxoglutarate ⇌ L-glutamate + L-glutamate-5-semialdehyde | cytosol | - | FEE95_RS18750 | -
SPONTPRO-RXN: L-glutamate 5-semialdehyde dehydratase (spontaneous) | H+ + H2O + (S)-1-pyrroline-5-carboxylate ⇌ L-glutamate-5-semialdehyde | cytosol | - | - | -
PYRROLINECARBREDUCT-RXN: pyrroline-5-carboxylate reductase | (S)-1-pyrroline-5-carboxylate + NAD(P)H + 2 H+ → L-proline + NAD(P)+ | cytosol | - | FEE95_RS08475 | -

Genes: FEE95_RS18750, FEE95_RS08475